One subsystem of Diaphorobacter-nitroreducens (paromita98/RECONSTRUCTION-OF-GENOME-SCALE-METABOLIC-MODEL), a genome-scale metabolic model of Diaphorobacter nitroreducens: 17 reactions.

1. Acyl-CoA:2-acyl-sn-glycerol-3-phosphate O-acyltransferase, EC 2.3.1.51
   Acyl-CoA + 2-Acyl-sn-glycerol 3-phosphate → H+ + CoA + 1,2-diacyl-sn-glycerol 3-phosphate  (cytosol)
   KEGG R02242; MetaNetX MNXR107401

2. 1-tetradecanoyl-sn-glycerol 3-phosphate O-acyltransferase (n-C12:0), EC 2.3.1.51
   H+ + Dodecanoyl-ACP + 1-dodecanoyl-sn-glycerol 3-phosphate → ACP + 1,2-didodecanoyl-sn-glycerol 3-phosphate  (cytosol)

3. 1-tetradecanoyl-sn-glycerol 3-phosphate O-acyltransferase (n-C14:0), EC 2.3.1.51
   H+ + Myristoyl-ACP + 1-tetradecanoyl-sn-glycerol 3-phosphate ⇌ ACP + 1,2-ditetradecanoyl-sn-glycerol 3-phosphate  (cytosol)
   MetaNetX MNXR120588

4. 1-tetradec-7-enoyl-sn-glycerol 3-phosphate O-acyltransferase (n-C14:1), EC 2.3.1.51
   Tetradecenoyl-ACP + 1-tetradec-7-enoyl-sn-glycerol 3-phosphate → ACP + 1,2-ditetradec-7-enoyl-sn-glycerol 3-phosphate  (cytosol)

5. 1-hexadecanoyl-sn-glycerol 3-phosphate O-acyltransferase (n-C16:0), EC 2.3.1.51
   Palmitoyl-ACP + 1-hexadecanoyl-sn-glycerol 3-phosphate → ACP + 1,2-dihexadecanoyl-sn-glycerol 3-phosphate  (cytosol)

6. 1-hexadec-7-enoyl-sn-glycerol 3-phosphate O-acyltransferase (n-C16:1), EC 2.3.1.51
   Hexadecenoyl-ACP + 1-hexadec-9-enoyl-sn-glycerol 3-phosphate → ACP + 1,2-dihexadec-9-enoyl-sn-glycerol 3-phosphate  (cytosol)

7. 1-octadecanoyl-sn-glycerol 3-phosphate O-acyltransferase (n-C18:0), EC 2.3.1.51
   H+ + Octadecanoyl-ACP + 1-octadecanoyl-sn-glycerol 3-phosphate → ACP + 1,2-dioctadecanoyl-sn-glycerol 3-phosphate  (cytosol)

8. 1-octadec-7-enoyl-sn-glycerol 3-phosphate O-acyltransferase (n-C18:1), EC 2.3.1.51
   Octadecenoyl-ACP + 1-octadec-11-enoyl-sn-glycerol 3-phosphate → ACP + 1,2-dioctadec-11-enoyl-sn-glycerol 3-phosphate  (cytosol)

9. palmitoyl-1-acylglycerol-3-phosphate O-acyltransferase, EC 2.3.1.51
   Palmitoyl-CoA + 1-hexadecanoyl-sn-glycerol 3-phosphate → CoA + 1,2-dihexadecanoyl-sn-glycerol 3-phosphate  (cytosol)

10. myristoyl-1-acylglycerol-3-phosphate O-acyltransferase, EC 2.3.1.51
   H+ + Myristoyl-CoA + 1-tetradecanoyl-sn-glycerol 3-phosphate → CoA + 1,2-ditetradecanoyl-sn-glycerol 3-phosphate  (cytosol)
   MetaNetX MNXR120587

11. stearoyl-1-acylglycerol-3-phosphate O-acyltransferase, EC 2.3.1.51
   H+ + strcoa + 1-octadecanoyl-sn-glycerol 3-phosphate → CoA + 1,2-dioctadecanoyl-sn-glycerol 3-phosphate  (cytosol)

12. isoheptadecanoyl-1-acylglycerol-3-phosphate O-acyltransferase, EC 2.3.1.51
   fa11coa + 1-isoheptadecanoyl-sn-glycerol 3-phosphate → H+ + CoA + 1,2-diisoheptadecanoyl-sn-glycerol 3-phosphate  (cytosol)

13. anteisoheptadecanoyl-1-acylglycerol-3-phosphate O-acyltransferase, EC 2.3.1.51
   fa12coa + 1-anteisoheptadecanoyl-sn-glycerol 3-phosphate → H+ + CoA + 1,2-dianteisoheptadecanoyl-sn-glycerol 3-phosphate  (cytosol)

14. isotetradecanoyl-1-acylglycerol-3-phosphate O-acyltransferase, EC 2.3.1.51
   fa1coa + 1-isotetradecanoyl-sn-glycerol 3-phosphate → H+ + CoA + 1,2-diisotetradecanoyl-sn-glycerol 3-phosphate  (cytosol)

15. isopentadecanoyl-1-acylglycerol-3-phosphate O-acyltransferase, EC 2.3.1.51
   fa3coa + 1-isopentadecanoyl-sn-glycerol 3-phosphate → H+ + CoA + 1,2-diisopentadecanoyl-sn-glycerol 3-phosphate  (cytosol)

16. anteisopentadecanoyl-1-acylglycerol-3-phosphate O-acyltransferase, EC 2.3.1.51
   fa4coa + 1-anteisopentadecanoyl-sn-glycerol 3-phosphate → H+ + CoA + 1,2-dianteisopentadecanoyl-sn-glycerol 3-phosphate  (cytosol)

17. isohexadecanoyl-1-acylglycerol-3-phosphate O-acyltransferase, EC 2.3.1.51
   fa6coa + 1-isohexadecanoyl-sn-glycerol 3-phosphate → H+ + CoA + 1,2-diisohexadecanoyl-sn-glycerol 3-phosphate  (cytosol)

Subsystem: palmitoleate biosynthesis III (cyanobacteria)